One subsystem of Model Exported from COBRA Toolbox (emilpaulitz/PCM), a genome-scale metabolic model of Arabidopsis thaliana: 3 reactions and 7 genes.

reaction | equation | compartment | EC | gene rule | PMID
L-Isoleucine:2-oxoglutarate aminotransferase | alpha-Ketoglutarate, 2-Oxoglutarate + H+, proton + L-Isoleucine <=> Glutamate + (S)-3-Methyl-2-oxopentanoic acid | chloroplast | 2.6.1.42 | KIW84_025056 | -
(R)-2,3-Dihydroxy-3-methylpentanoate hydro-lyase | (R)-2,3-Dihydroxy-3-methylpentanoate => H2O, water + (S)-3-Methyl-2-oxopentanoic acid | chloroplast | 4.2.1.9 | KIW84_014941 | -
pyruvate:2-oxobutanoate acetaldehydetransferase (decarboxylating) | Pyruvate + 2 H+, proton + 2-Oxobutanoate => CO2, carbon dioxide + (S)-2-Aceto-2-hydroxybutanoate | chloroplast | 2.2.1.6 | KIW84_015474 or KIW84_051701 or KIW84_051704 or lcl_JAMSHJ010000005.1_prot_KAI5404646.1_2439 or lcl_JAMSHJ010000005.1_prot_KAI5404649.1_2442 | -

Subsystem: MetaCyc:L-isoleucine biosynthesis I (from threonine)